# Biosynthesis of amino acids - Sphingobium chlorophenolicum
KEGG pathway sch01230
Organism: Sphingobium chlorophenolicum (Prokaryotes > Bacteria > Alphaproteobacteria > Sphingobium)
Derived from the reference map by orthology, which does not show that the pathway is active here.
Class: Pathway map

[Valine/isoleucine biosynthesis, pyruvate => valine / 2-oxobutanoate => isoleucine (module M00019, complete in this genome)]
Step 1: Pyruvate => (S)-2-Acetolactate. (S)-2-Acetolactate + CO2 <=> 2 Pyruvate (R00226, EC 2.2.1.6). Catalysed by acetolactate synthase I/II/III large subunit: Sphch_0568, Sphch_3354, Sphch_4067; acetolactate synthase I/III small subunit: Sphch_0566.
Step 2: (S)-2-Acetolactate <=> 3-Hydroxy-3-methyl-2-oxobutanoic acid (R05071, EC 1.1.1.86). Catalysed by ketol-acid reductoisomerase: Sphch_0565.
Step 3: 3-Hydroxy-3-methyl-2-oxobutanoic acid => (R)-2,3-Dihydroxy-3-methylbutanoate. (R)-2,3-Dihydroxy-3-methylbutanoate + NADP+ <=> 3-Hydroxy-3-methyl-2-oxobutanoic acid + NADPH + H+ (R04440, EC 1.1.1.86). Catalysed by ketol-acid reductoisomerase: Sphch_0565.
  Alternative to steps 2-3: (S)-2-Acetolactate => (R)-2,3-Dihydroxy-3-methylbutanoate. (R)-2,3-Dihydroxy-3-methylbutanoate + NADP+ <=> (S)-2-Acetolactate + NADPH + H+ (R04439, EC 1.1.1.86). Catalysed by ketol-acid reductoisomerase: Sphch_0565.
Step 4: (R)-2,3-Dihydroxy-3-methylbutanoate => 3-Methyl-2-oxobutanoic acid. (R)-2,3-Dihydroxy-3-methylbutanoate <=> 3-Methyl-2-oxobutanoic acid + H2O (R04441, EC 4.2.1.9). Catalysed by dihydroxy-acid dehydratase: Sphch_2935.
Step 5: 3-Methyl-2-oxobutanoic acid <=> L-Valine. L-Valine + 2-Oxoglutarate <=> 3-Methyl-2-oxobutanoic acid + L-Glutamate (R01214, EC 2.6.1.42). Catalysed by branched-chain amino acid aminotransferase: Sphch_2020.
Step 6: New starting compound: 2-Oxobutanoate => (S)-2-Aceto-2-hydroxybutanoate. Pyruvate + 2-Oxobutanoate <=> (S)-2-Aceto-2-hydroxybutanoate + CO2 (R08648, EC 2.2.1.6). Catalysed by acetolactate synthase I/II/III large subunit: Sphch_0568, Sphch_3354, Sphch_4067; acetolactate synthase I/III small subunit: Sphch_0566.
Step 7: (S)-2-Aceto-2-hydroxybutanoate <=> (R)-3-Hydroxy-3-methyl-2-oxopentanoate (R05069, EC 1.1.1.86). Catalysed by ketol-acid reductoisomerase: Sphch_0565.
Step 8: (R)-3-Hydroxy-3-methyl-2-oxopentanoate => (R)-2,3-Dihydroxy-3-methylpentanoate. (R)-2,3-Dihydroxy-3-methylpentanoate + NADP+ <=> (R)-3-Hydroxy-3-methyl-2-oxopentanoate + NADPH + H+ (R05068, EC 1.1.1.86). Catalysed by ketol-acid reductoisomerase: Sphch_0565.
Step 9: (R)-2,3-Dihydroxy-3-methylpentanoate => (S)-3-Methyl-2-oxopentanoic acid. (R)-2,3-Dihydroxy-3-methylpentanoate <=> (S)-3-Methyl-2-oxopentanoic acid + H2O (R05070, EC 4.2.1.9). Catalysed by dihydroxy-acid dehydratase: Sphch_2935.
Step 10: (S)-3-Methyl-2-oxopentanoic acid <=> L-Isoleucine. L-Isoleucine + 2-Oxoglutarate <=> (S)-3-Methyl-2-oxopentanoic acid + L-Glutamate (R02199, EC 2.6.1.42). Catalysed by branched-chain amino acid aminotransferase: Sphch_2020.

[Lysine biosynthesis, succinyl-DAP pathway, aspartate => lysine (module M00016, complete in this genome)]
Step 1: L-Aspartate => 4-Phospho-L-aspartate. ATP + L-Aspartate <=> ADP + 4-Phospho-L-aspartate (R00480, EC 2.7.2.4). Catalysed by aspartate kinase: Sphch_1613.
Step 2: 4-Phospho-L-aspartate => L-Aspartate 4-semialdehyde. L-Aspartate 4-semialdehyde + Orthophosphate + NADP+ <=> 4-Phospho-L-aspartate + NADPH + H+ (R02291, EC 1.2.1.11). Catalysed by aspartate-semialdehyde dehydrogenase: Sphch_0740.
Step 3: L-Aspartate 4-semialdehyde => (2S,4S)-4-Hydroxy-2,3,4,5-tetrahydrodipicolinate. L-Aspartate 4-semialdehyde + Pyruvate <=> (2S,4S)-4-Hydroxy-2,3,4,5-tetrahydrodipicolinate + H2O (R10147, EC 4.3.3.7). Catalysed by 4-hydroxy-tetrahydrodipicolinate synthase: Sphch_1790.
Step 4: (2S,4S)-4-Hydroxy-2,3,4,5-tetrahydrodipicolinate => 2,3,4,5-Tetrahydrodipicolinate. 2,3,4,5-Tetrahydrodipicolinate + NAD+ + H2O <=> (2S,4S)-4-Hydroxy-2,3,4,5-tetrahydrodipicolinate + NADH + H+ (R04198, EC 1.17.1.8). Catalysed by 4-hydroxy-tetrahydrodipicolinate reductase: Sphch_1021. Alternatively: 2,3,4,5-Tetrahydrodipicolinate + NADP+ + H2O <=> (2S,4S)-4-Hydroxy-2,3,4,5-tetrahydrodipicolinate + NADPH + H+ (R04199, EC 1.17.1.8). Catalysed by 4-hydroxy-tetrahydrodipicolinate reductase: Sphch_1021.
Step 5: 2,3,4,5-Tetrahydrodipicolinate => N-Succinyl-2-L-amino-6-oxoheptanedioate. Succinyl-CoA + 2,3,4,5-Tetrahydrodipicolinate + H2O <=> CoA + N-Succinyl-2-L-amino-6-oxoheptanedioate (R04365, EC 2.3.1.117). Catalysed by 2,3,4,5-tetrahydropyridine-2,6-dicarboxylate N-succinyltransferase: Sphch_1971.
Step 6: N-Succinyl-2-L-amino-6-oxoheptanedioate => N-Succinyl-LL-2,6-diaminoheptanedioate. N-Succinyl-LL-2,6-diaminoheptanedioate + 2-Oxoglutarate <=> N-Succinyl-2-L-amino-6-oxoheptanedioate + L-Glutamate (R04475, EC 2.6.1.17). Catalysed by acetylornithine/N-succinyldiaminopimelate aminotransferase: Sphch_2662; N-succinyldiaminopimelate aminotransferase: Sphch_1891.
Step 7: N-Succinyl-LL-2,6-diaminoheptanedioate => LL-2,6-Diaminoheptanedioate. N-Succinyl-LL-2,6-diaminoheptanedioate + H2O <=> Succinate + LL-2,6-Diaminoheptanedioate (R02734, EC 3.5.1.18). Catalysed by succinyl-diaminopimelate desuccinylase: Sphch_0011.
Step 8: LL-2,6-Diaminoheptanedioate <=> meso-2,6-Diaminoheptanedioate (R02735, EC 5.1.1.7). Catalysed by diaminopimelate epimerase: Sphch_1642.
Step 9: meso-2,6-Diaminoheptanedioate => L-Lysine. meso-2,6-Diaminoheptanedioate <=> L-Lysine + CO2 (R00451, EC 4.1.1.20). Catalysed by diaminopimelate decarboxylase: Sphch_1239, Sphch_1731.

[Histidine biosynthesis, PRPP => histidine (module M00026, complete in this genome)]
Step 1: 5-Phospho-alpha-D-ribose 1-diphosphate => 1-(5-Phospho-D-ribosyl)-ATP. 1-(5-Phospho-D-ribosyl)-ATP + Diphosphate <=> ATP + 5-Phospho-alpha-D-ribose 1-diphosphate (R01071, EC 2.4.2.17). Catalysed by ATP phosphoribosyltransferase: Sphch_2382; ATP phosphoribosyltransferase regulatory subunit: Sphch_1965.
Step 2: 1-(5-Phospho-D-ribosyl)-ATP => Phosphoribosyl-AMP. 1-(5-Phospho-D-ribosyl)-ATP + H2O <=> Phosphoribosyl-AMP + Diphosphate (R04035, EC 3.6.1.31). Catalysed by phosphoribosyl-ATP pyrophosphohydrolase: Sphch_0303.
Step 3: Phosphoribosyl-AMP => 5-(5-Phospho-D-ribosylaminoformimino)-1-(5-phosphoribosyl)-imidazole-4-carboxamide. Phosphoribosyl-AMP + H2O <=> 5-(5-Phospho-D-ribosylaminoformimino)-1-(5-phosphoribosyl)-imidazole-4-carboxamide (R04037, EC 3.5.4.19). Catalysed by phosphoribosyl-AMP cyclohydrolase: Sphch_0639.
Step 4: 5-(5-Phospho-D-ribosylaminoformimino)-1-(5-phosphoribosyl)-imidazole-4-carboxamide <=> N-(5'-Phospho-D-1'-ribulosylformimino)-5-amino-1-(5''-phospho-D-ribosyl)-4-imidazolecarboxamide (R04640, EC 5.3.1.16). Catalysed by phosphoribosylformimino-5-aminoimidazole carboxamide ribotide isomerase: Sphch_0306.
Step 5: N-(5'-Phospho-D-1'-ribulosylformimino)-5-amino-1-(5''-phospho-D-ribosyl)-4-imidazolecarboxamide => D-erythro-1-(Imidazol-4-yl)glycerol 3-phosphate. N-(5'-Phospho-D-1'-ribulosylformimino)-5-amino-1-(5''-phospho-D-ribosyl)-4-imidazolecarboxamide + L-Glutamine <=> D-erythro-1-(Imidazol-4-yl)glycerol 3-phosphate + 1-(5'-Phosphoribosyl)-5-amino-4-imidazolecarboxamide + L-Glutamate (R04558, EC 4.3.2.10). Catalysed by imidazole glycerol-phosphate synthase subunit HisF: Sphch_0305; imidazole glycerol-phosphate synthase subunit HisH: Sphch_0307.
Step 6: D-erythro-1-(Imidazol-4-yl)glycerol 3-phosphate => 3-(Imidazol-4-yl)-2-oxopropyl phosphate. D-erythro-1-(Imidazol-4-yl)glycerol 3-phosphate <=> 3-(Imidazol-4-yl)-2-oxopropyl phosphate + H2O (R03457, EC 4.2.1.19). Catalysed by imidazoleglycerol-phosphate dehydratase: Sphch_0308.
Step 7: 3-(Imidazol-4-yl)-2-oxopropyl phosphate => L-Histidinol phosphate. L-Histidinol phosphate + 2-Oxoglutarate <=> 3-(Imidazol-4-yl)-2-oxopropyl phosphate + L-Glutamate (R03243, EC 2.6.1.9). Catalysed by histidinol-phosphate aminotransferase: Sphch_1603, Sphch_1604, Sphch_2349.
Step 8: L-Histidinol phosphate => L-Histidinol. L-Histidinol phosphate + H2O <=> L-Histidinol + Orthophosphate (R03013, EC 3.1.3.15). Catalysed by histidinol-phosphatase: Sphch_2336.
Step 9: L-Histidinol => L-Histidinal. L-Histidinol + NAD+ <=> L-Histidinal + NADH + H+ (R03012, EC 1.1.1.23). Catalysed by histidinol dehydrogenase: Sphch_2383.
Step 10: L-Histidinal => L-Histidine. L-Histidinal + H2O + NAD+ <=> L-Histidine + NADH + H+ (R01163, EC 1.1.1.23). Catalysed by histidinol dehydrogenase: Sphch_2383.

[Shikimate pathway, phosphoenolpyruvate + erythrose-4P => chorismate (module M00022, complete in this genome)]
Step 1: Phosphoenolpyruvate + D-Erythrose 4-phosphate => 2-Dehydro-3-deoxy-D-arabino-heptonate 7-phosphate. Phosphoenolpyruvate + D-Erythrose 4-phosphate + H2O <=> 2-Dehydro-3-deoxy-D-arabino-heptonate 7-phosphate + Orthophosphate (R01826, EC 2.5.1.54). Catalysed by 3-deoxy-7-phosphoheptulonate synthase: Sphch_1688.
Step 2: 2-Dehydro-3-deoxy-D-arabino-heptonate 7-phosphate => 3-Dehydroquinate. 2-Dehydro-3-deoxy-D-arabino-heptonate 7-phosphate <=> 3-Dehydroquinate + Orthophosphate (R03083, EC 4.2.3.4). Catalysed by 3-dehydroquinate synthase: Sphch_1326.
Step 3: 3-Dehydroquinate => 3-Dehydroshikimate. 3-Dehydroquinate <=> 3-Dehydroshikimate + H2O (R03084, EC 4.2.1.10). Catalysed by 3-dehydroquinate dehydratase II: Sphch_1677.
Step 4: 3-Dehydroshikimate => Shikimate. Shikimate + NADP+ <=> 3-Dehydroshikimate + NADPH + H+ (R02413, EC 1.1.1.25). Catalysed by shikimate dehydrogenase: Sphch_2226.
Step 5: Shikimate => Shikimate 3-phosphate. ATP + Shikimate <=> ADP + Shikimate 3-phosphate (R02412, EC 2.7.1.71). Catalysed by shikimate kinase: Sphch_1325.
Step 6: Shikimate 3-phosphate => 5-O-(1-Carboxyvinyl)-3-phosphoshikimate. Phosphoenolpyruvate + Shikimate 3-phosphate <=> Orthophosphate + 5-O-(1-Carboxyvinyl)-3-phosphoshikimate (R03460, EC 2.5.1.19). Catalysed by 3-phosphoshikimate 1-carboxyvinyltransferase: Sphch_0652.
Step 7: 5-O-(1-Carboxyvinyl)-3-phosphoshikimate => Chorismate. 5-O-(1-Carboxyvinyl)-3-phosphoshikimate <=> Chorismate + Orthophosphate (R01714, EC 4.2.3.5). Catalysed by chorismate synthase: Sphch_1954.

[Tryptophan biosynthesis, chorismate => tryptophan (module M00023, complete in this genome)]
Step 1: Chorismate => Anthranilate. Chorismate + Ammonia <=> Anthranilate + Pyruvate + H2O (R00985, EC 4.1.3.27). Catalysed by anthranilate synthase component I: Sphch_1263; anthranilate synthase component II: Sphch_1737. Alternatively: Chorismate + L-Glutamine <=> Anthranilate + Pyruvate + L-Glutamate (R00986, EC 4.1.3.27). Catalysed by anthranilate synthase component I: Sphch_1263; anthranilate synthase component II: Sphch_1737.
Step 2: Anthranilate => N-(5-Phospho-D-ribosyl)anthranilate. N-(5-Phospho-D-ribosyl)anthranilate + Diphosphate <=> Anthranilate + 5-Phospho-alpha-D-ribose 1-diphosphate (R01073, EC 2.4.2.18). Catalysed by anthranilate phosphoribosyltransferase: Sphch_1738.
Step 3: N-(5-Phospho-D-ribosyl)anthranilate <=> 1-(2-Carboxyphenylamino)-1-deoxy-D-ribulose 5-phosphate (R03509, EC 5.3.1.24). Catalysed by phosphoribosylanthranilate isomerase: Sphch_0668.
Step 4: 1-(2-Carboxyphenylamino)-1-deoxy-D-ribulose 5-phosphate => Indoleglycerol phosphate. 1-(2-Carboxyphenylamino)-1-deoxy-D-ribulose 5-phosphate <=> Indoleglycerol phosphate + CO2 + H2O (R03508, EC 4.1.1.48). Catalysed by indole-3-glycerol phosphate synthase: Sphch_1739.
Step 5: Indoleglycerol phosphate => L-Tryptophan. L-Serine + Indoleglycerol phosphate <=> L-Tryptophan + D-Glyceraldehyde 3-phosphate + H2O (R02722, EC 4.2.1.20). Catalysed by tryptophan synthase alpha chain: Sphch_0666; tryptophan synthase beta chain: Sphch_0667.

[Ornithine biosynthesis, glutamate => ornithine (module M00028, complete in this genome)]
Step 1: L-Glutamate => N-Acetyl-L-glutamate. Acetyl-CoA + L-Glutamate <=> CoA + N-Acetyl-L-glutamate (R00259, EC 2.3.1.1). Catalysed by glutamate N-acetyltransferase / amino-acid N-acetyltransferase: Sphch_0724.
Step 2: N-Acetyl-L-glutamate => N-Acetyl-L-glutamate 5-phosphate. ATP + N-Acetyl-L-glutamate <=> ADP + N-Acetyl-L-glutamate 5-phosphate (R02649, EC 2.7.2.8). Catalysed by acetylglutamate kinase: Sphch_2825.
Step 3: N-Acetyl-L-glutamate 5-phosphate => N-Acetyl-L-glutamate 5-semialdehyde. N-Acetyl-L-glutamate 5-semialdehyde + Orthophosphate + NADP+ <=> N-Acetyl-L-glutamate 5-phosphate + NADPH + H+ (R03443, EC 1.2.1.38). Catalysed by N-acetyl-gamma-glutamyl-phosphate reductase: Sphch_0236.
Step 4: N-Acetyl-L-glutamate 5-semialdehyde => N-Acetylornithine. N-Acetylornithine + 2-Oxoglutarate <=> N-Acetyl-L-glutamate 5-semialdehyde + L-Glutamate (R02283, EC 2.6.1.11). Catalysed by acetylornithine/N-succinyldiaminopimelate aminotransferase: Sphch_2662.
Step 5: N-Acetylornithine => L-Ornithine. N-Acetylornithine + H2O <=> Acetate + L-Ornithine (R00669, EC 3.5.1.16). Catalysed by acetylornithine deacetylase: Sphch_1856. Alternatively: N-Acetylornithine + L-Glutamate <=> L-Ornithine + N-Acetyl-L-glutamate (R02282, EC 2.3.1.35). Catalysed by glutamate N-acetyltransferase / amino-acid N-acetyltransferase: Sphch_0724.

[Glycolysis, core module involving three-carbon compounds (module M00002, complete in this genome)]
Step 1: Glycerone phosphate <=> D-Glyceraldehyde 3-phosphate. D-Glyceraldehyde 3-phosphate <=> Glycerone phosphate (R01015, EC 5.3.1.1). Catalysed by triosephosphate isomerase (TIM): Sphch_1261.
Step 2: D-Glyceraldehyde 3-phosphate <=> 3-Phospho-D-glyceroyl phosphate. D-Glyceraldehyde 3-phosphate + Orthophosphate + NAD+ <=> 3-Phospho-D-glyceroyl phosphate + NADH + H+ (R01061, EC 1.2.1.12). Catalysed by glyceraldehyde 3-phosphate dehydrogenase (phosphorylating): Sphch_1195.
Step 3: 3-Phospho-D-glyceroyl phosphate <=> 3-Phospho-D-glycerate. ATP + 3-Phospho-D-glycerate <=> ADP + 3-Phospho-D-glyceroyl phosphate (R01512, EC 2.7.2.3). Catalysed by phosphoglycerate kinase: Sphch_1194.
Step 4: 3-Phospho-D-glycerate <=> 2-Phospho-D-glycerate. 2-Phospho-D-glycerate <=> 3-Phospho-D-glycerate (R01518, EC 5.4.2.11). Catalysed by 2,3-bisphosphoglycerate-dependent phosphoglycerate mutase: Sphch_1133; 2,3-bisphosphoglycerate-dependent phosphoglycerate mutase: Sphch_2560.
Step 5: 2-Phospho-D-glycerate <=> Phosphoenolpyruvate. 2-Phospho-D-glycerate <=> Phosphoenolpyruvate + H2O (R00658, EC 4.2.1.11). Catalysed by enolase 1/2/3: Sphch_0551.
Step 6: Phosphoenolpyruvate => Pyruvate. ATP + Pyruvate <=> ADP + Phosphoenolpyruvate (R00200, EC 2.7.1.40). Catalysed by pyruvate kinase: Sphch_2867.

[Threonine biosynthesis, aspartate => homoserine => threonine (module M00018, complete in this genome)]
Step 1: L-Aspartate => 4-Phospho-L-aspartate. Reaction R00480 (Sphch_1613), as in step 1 of module M00016.
Step 2: 4-Phospho-L-aspartate => L-Aspartate 4-semialdehyde. Reaction R02291 (Sphch_0740), as in step 2 of module M00016.
Step 3: L-Aspartate 4-semialdehyde => L-Homoserine. L-Homoserine + NAD+ <=> L-Aspartate 4-semialdehyde + NADH + H+ (R01773, EC 1.1.1.3). Catalysed by homoserine dehydrogenase: Sphch_2882. Alternatively: L-Homoserine + NADP+ <=> L-Aspartate 4-semialdehyde + NADPH + H+ (R01775, EC 1.1.1.3). Catalysed by homoserine dehydrogenase: Sphch_2882.
Step 4: L-Homoserine => O-Phospho-L-homoserine. ATP + L-Homoserine <=> ADP + O-Phospho-L-homoserine (R01771, EC 2.7.1.39). Catalysed by homoserine kinase type II: Sphch_1448.
Step 5: O-Phospho-L-homoserine => L-Threonine. O-Phospho-L-homoserine + H2O <=> L-Threonine + Orthophosphate (R01466, EC 4.2.3.1). Catalysed by threonine synthase: Sphch_2463.

[Pentose phosphate pathway, non-oxidative phase, fructose-6P => ribose-5P (module M00007, complete in this genome)]
Step 1: D-Fructose 6-phosphate + D-Glyceraldehyde 3-phosphate <=> D-Erythrose 4-phosphate + D-Xylulose 5-phosphate (R01067, EC 2.2.1.1). Catalysed by transketolase: Sphch_1196.
Step 2: D-Erythrose 4-phosphate + D-Fructose 6-phosphate <=> Sedoheptulose 7-phosphate + D-Glyceraldehyde 3-phosphate. Sedoheptulose 7-phosphate + D-Glyceraldehyde 3-phosphate <=> D-Erythrose 4-phosphate + D-Fructose 6-phosphate (R08575, EC 2.2.1.2). Catalysed by transaldolase: Sphch_0076.
Step 3: Sedoheptulose 7-phosphate + D-Glyceraldehyde 3-phosphate <=> D-Ribose 5-phosphate + D-Xylulose 5-phosphate (R01641, EC 2.2.1.1). Catalysed by transketolase: Sphch_1196.
Step 4: D-Xylulose 5-phosphate <=> D-Ribulose 5-phosphate. D-Ribulose 5-phosphate <=> D-Xylulose 5-phosphate (R01529, EC 5.1.3.1). Catalysed by ribulose-phosphate 3-epimerase: Sphch_2273.
Step 5: D-Ribulose 5-phosphate <=> D-Ribose 5-phosphate. D-Ribose 5-phosphate <=> D-Ribulose 5-phosphate (R01056, EC 5.3.1.6). Catalysed by ribose 5-phosphate isomerase B: Sphch_0627.

[Serine biosynthesis, glycerate-3P => serine (module M00020, complete in this genome)]
Step 1: 3-Phospho-D-glycerate <=> 3-Phosphonooxypyruvate. 3-Phospho-D-glycerate + NAD+ <=> 3-Phosphonooxypyruvate + NADH + H+ (R01513, EC 1.1.1.95). Catalysed by D-3-phosphoglycerate dehydrogenase / 2-oxoglutarate reductase: Sphch_1966.
Step 2: 3-Phosphonooxypyruvate <=> O-Phospho-L-serine. O-Phospho-L-serine + 2-Oxoglutarate <=> 3-Phosphonooxypyruvate + L-Glutamate (R04173, EC 2.6.1.52). Catalysed by phosphoserine aminotransferase: Sphch_1967.
Step 3: O-Phospho-L-serine => L-Serine. O-Phospho-L-serine + H2O <=> L-Serine + Orthophosphate (R00582, EC 3.1.3.3). Catalysed by phosphoserine phosphatase: Sphch_0570.

[Citrate cycle, first carbon oxidation, oxaloacetate => 2-oxoglutarate (module M00010, complete in this genome)]
Step 1: Oxaloacetate + Acetyl-CoA => Citrate. Citrate + CoA <=> Acetyl-CoA + H2O + Oxaloacetate (R00351, EC 2.3.3.1). Catalysed by citrate synthase: Sphch_1748.
Step 2: Citrate => Isocitrate. Citrate <=> cis-Aconitate + H2O (R01325, EC 4.2.1.3). Catalysed by aconitate hydratase A / 2-methylisocitrate dehydratase: Sphch_1144. Then: Isocitrate <=> cis-Aconitate + H2O (R01900, EC 4.2.1.3). Catalysed by aconitate hydratase A / 2-methylisocitrate dehydratase: Sphch_1144. Alternatively: Citrate <=> Isocitrate (R01324, EC 4.2.1.3). Catalysed by aconitate hydratase A / 2-methylisocitrate dehydratase: Sphch_1144.
Step 3: Isocitrate => 2-Oxoglutarate. Isocitrate + NADP+ <=> Oxalosuccinate + NADPH + H+ (R01899, EC 1.1.1.42). Catalysed by isocitrate dehydrogenase: Sphch_1342. Then: Oxalosuccinate <=> 2-Oxoglutarate + CO2 (R00268, EC 1.1.1.42). Catalysed by isocitrate dehydrogenase: Sphch_1342. Alternatively: Isocitrate + NADP+ <=> 2-Oxoglutarate + CO2 + NADPH + H+ (R00267, EC 1.1.1.42). Catalysed by isocitrate dehydrogenase: Sphch_1342.

[Proline biosynthesis, glutamate => proline (module M00015, complete in this genome)]
Step 1: L-Glutamate => L-Glutamyl 5-phosphate. ATP + L-Glutamate <=> ADP + L-Glutamyl 5-phosphate (R00239, EC 2.7.2.11). Catalysed by glutamate 5-kinase: Sphch_2996.
Step 2: L-Glutamyl 5-phosphate => L-Glutamate 5-semialdehyde. L-Glutamate 5-semialdehyde + Orthophosphate + NADP+ <=> L-Glutamyl 5-phosphate + NADPH + H+ (R03313, EC 1.2.1.41). Catalysed by glutamate-5-semialdehyde dehydrogenase: Sphch_2012.
Step 3: L-Glutamate 5-semialdehyde => (S)-1-Pyrroline-5-carboxylate. L-Glutamate 5-semialdehyde <=> (S)-1-Pyrroline-5-carboxylate + H2O (R03314). Non-enzymatic.
Step 4: (S)-1-Pyrroline-5-carboxylate => L-Proline. L-Proline + NADP+ <=> (S)-1-Pyrroline-5-carboxylate + NADPH + H+ (R01251, EC 1.5.1.2). Catalysed by pyrroline-5-carboxylate reductase: Sphch_1374.

[Arginine biosynthesis, ornithine => arginine (module M00844, complete in this genome)]
Step 1: Carbamoyl phosphate + L-Ornithine => L-Citrulline. Carbamoyl phosphate + L-Ornithine <=> Orthophosphate + L-Citrulline (R01398, EC 2.1.3.3). Catalysed by ornithine carbamoyltransferase: Sphch_2663.
Step 2: L-Citrulline + L-Aspartate => N-(L-Arginino)succinate. ATP + L-Citrulline + L-Aspartate <=> AMP + Diphosphate + N-(L-Arginino)succinate (R01954, EC 6.3.4.5). Catalysed by argininosuccinate synthase: Sphch_2601.
Step 3: N-(L-Arginino)succinate => L-Arginine + Fumarate. N-(L-Arginino)succinate <=> Fumarate + L-Arginine (R01086, EC 4.3.2.1). Catalysed by argininosuccinate lyase: Sphch_1733.

[Cysteine biosynthesis, serine => cysteine (module M00021, complete in this genome)]
Step 1: L-Serine => O-Acetyl-L-serine. L-Serine + Acetyl-CoA <=> O-Acetyl-L-serine + CoA (R00586, EC 2.3.1.30). Catalysed by serine O-acetyltransferase: Sphch_0484, Sphch_1111, Sphch_1383.
Step 2: O-Acetyl-L-serine + Hydrogen sulfide => L-Cysteine. O-Acetyl-L-serine + Hydrogen sulfide <=> L-Cysteine + Acetate (R00897, EC 2.5.1.47). Catalysed by cysteine synthase: Sphch_1435, Sphch_3515.

[Methionine biosynthesis, aspartate => homoserine => methionine (module M00017, partly present)]
Step 1: L-Aspartate => 4-Phospho-L-aspartate. Reaction R00480 (Sphch_1613), as in step 1 of module M00016.
Step 2: 4-Phospho-L-aspartate => L-Aspartate 4-semialdehyde. Reaction R02291 (Sphch_0740), as in step 2 of module M00016.
Step 3: L-Aspartate 4-semialdehyde => L-Homoserine. Reaction R01773 (Sphch_2882), as in step 3 of module M00018. Alternatively: Reaction R01775 (Sphch_2882), as in step 3 of module M00018.
Step 4: L-Homoserine => O-Succinyl-L-homoserine. Succinyl-CoA + L-Homoserine <=> CoA + O-Succinyl-L-homoserine (R01777, EC 2.3.1.46). Catalysed by homoserine O-acetyltransferase/O-succinyltransferase: Sphch_2347; homoserine O-succinyltransferase/O-acetyltransferase: Sphch_0292.
Step 5: O-Succinyl-L-homoserine => L-Cystathionine. Reaction R03260. No gene is listed for this step.
Step 6: From the product of step 3: L-Homoserine => O-Phospho-L-homoserine. Reaction R01771 (Sphch_1448), as in step 4 of module M00018.
Step 7: O-Phospho-L-homoserine => L-Cystathionine. Reaction R13363. No gene is listed for this step.
Step 8: L-Cystathionine => L-Homocysteine. L-Cystathionine + H2O <=> L-Homocysteine + Ammonia + Pyruvate (R01286, EC 4.4.1.13). Catalysed by cysteine-S-conjugate beta-lyase: Sphch_2468.
Step 9: L-Homocysteine => L-Methionine. 5-Methyltetrahydrofolate + L-Homocysteine <=> Tetrahydrofolate + L-Methionine (R00946, EC 2.1.1.13). Catalysed by 5-methyltetrahydrofolate--homocysteine methyltransferase: Sphch_2811, Sphch_2812.

[Phenylalanine biosynthesis, chorismate => phenylpyruvate => phenylalanine (module M00024, partly present)]
Step 1: Chorismate <=> Prephenate (R01715, EC 5.4.99.5). Catalysed by chorismate mutase: Sphch_1398.
Step 2: Prephenate => Phenylpyruvate. Prephenate <=> Phenylpyruvate + H2O + CO2 (R01373, EC 4.2.1.51). Catalysed by prephenate dehydratase: Sphch_2836.
Step 3: Phenylpyruvate => L-Phenylalanine. L-Phenylalanine + 2-Oxoglutarate <=> Phenylpyruvate + L-Glutamate (R00694, EC 2.6.1.1, 2.6.1.9). Catalysed by aspartate aminotransferase: Sphch_1556; histidinol-phosphate aminotransferase: Sphch_1603, Sphch_1604, Sphch_2349.

[Isoleucine biosynthesis, pyruvate => 2-oxobutanoate (module M00535, partly present)]
Step 1: Pyruvate => (R)-2-Methylmalate. Reaction R07399. No gene is listed for this step.
Step 2: (R)-2-Methylmalate => 2-Methylmaleate. (R)-2-Methylmalate <=> 2-Methylmaleate + H2O (R03896, EC 4.2.1.35). Catalysed by 3-isopropylmalate/(R)-2-methylmalate dehydratase large subunit: Sphch_2845, Sphch_3291, Sphch_3871; 3-isopropylmalate/(R)-2-methylmalate dehydratase small subunit: Sphch_2847, Sphch_3290, Sphch_3870.
Step 3: 2-Methylmaleate => D-erythro-3-Methylmalate. 2-Methylmaleate + H2O <=> D-erythro-3-Methylmalate (R03898, EC 4.2.1.35). Catalysed by 3-isopropylmalate/(R)-2-methylmalate dehydratase large subunit: Sphch_2845, Sphch_3291, Sphch_3871; 3-isopropylmalate/(R)-2-methylmalate dehydratase small subunit: Sphch_2847, Sphch_3290, Sphch_3870.
Step 4: D-erythro-3-Methylmalate => 2-Oxobutanoate. 2-Oxobutanoate + CO2 + NADH + H+ <=> D-erythro-3-Methylmalate + NAD+ (R00994, EC 1.1.1.85). Catalysed by 3-isopropylmalate dehydrogenase: Sphch_0371, Sphch_3306.

[Further reactions]
  N-Acetyl-L-citrulline => L-Citrulline. N-Acetyl-L-citrulline + H2O <=> Acetate + L-Citrulline (R09107, EC 3.5.1.16). Catalysed by acetylornithine deacetylase: Sphch_1856.
  L-Threonine => 2-Oxobutanoate. L-Threonine <=> 2-Oxobutanoate + Ammonia (R00996, EC 4.3.1.19). Catalysed by threonine dehydratase: Sphch_1219.
  L-Methionine => S-Adenosyl-L-methionine. Orthophosphate + Diphosphate + S-Adenosyl-L-methionine <=> ATP + L-Methionine + H2O (R00177, EC 2.5.1.6). Catalysed by S-adenosylmethionine synthetase: Sphch_0189.
  S-Adenosyl-L-homocysteine => S-Ribosyl-L-homocysteine. S-Adenosyl-L-homocysteine + H2O <=> S-Ribosyl-L-homocysteine + Adenine (R00194, EC 3.2.2.9). Catalysed by adenosylhomocysteine nucleosidase: Sphch_2679.
  D-Fructose 1,6-bisphosphate <=> D-Glyceraldehyde 3-phosphate. D-Fructose 1,6-bisphosphate <=> Glycerone phosphate + D-Glyceraldehyde 3-phosphate (R01068, EC 4.1.2.13). Catalysed by fructose-bisphosphate aldolase, class I: Sphch_1193.
  Prephenate => 3-(4-Hydroxyphenyl)pyruvate. Prephenate + NAD+ <=> 3-(4-Hydroxyphenyl)pyruvate + CO2 + NADH + H+ (R01728, EC 1.3.1.12). Catalysed by cyclohexadieny/prephenate dehydrogenase: Sphch_2350.
  3-(4-Hydroxyphenyl)pyruvate => L-Tyrosine. L-Tyrosine + 2-Oxoglutarate <=> 3-(4-Hydroxyphenyl)pyruvate + L-Glutamate (R00734, EC 2.6.1.1, 2.6.1.9). Catalysed by aspartate aminotransferase: Sphch_1556; histidinol-phosphate aminotransferase: Sphch_1603, Sphch_1604, Sphch_2349.
  L-Arogenate => L-Tyrosine. L-Arogenate + NAD+ <=> L-Tyrosine + CO2 + NADH + H+ (R00732, EC 1.3.1.43). Catalysed by cyclohexadieny/prephenate dehydrogenase: Sphch_2350.
  L-Arogenate => L-Phenylalanine. L-Arogenate <=> L-Phenylalanine + H2O + CO2 (R00691, EC 4.2.1.51). Catalysed by prephenate dehydratase: Sphch_2836.
  D-Ribose 5-phosphate => 5-Phospho-alpha-D-ribose 1-diphosphate. ATP + D-Ribose 5-phosphate <=> AMP + 5-Phospho-alpha-D-ribose 1-diphosphate (R01049, EC 2.7.6.1). Catalysed by ribose-phosphate pyrophosphokinase: Sphch_2333, Sphch_4175.
  3-Methyl-2-oxobutanoic acid => alpha-Isopropylmalate. alpha-Isopropylmalate + CoA <=> Acetyl-CoA + 3-Methyl-2-oxobutanoic acid + H2O (R01213, EC 2.3.3.13). Catalysed by 2-isopropylmalate synthase: Sphch_0563.
  alpha-Isopropylmalate => (2R,3S)-3-Isopropylmalate. (2R,3S)-3-Isopropylmalate <=> alpha-Isopropylmalate (R10170, EC 4.2.1.33). Catalysed by 3-isopropylmalate/(R)-2-methylmalate dehydratase large subunit: Sphch_2845, Sphch_3291, Sphch_3871; 3-isopropylmalate/(R)-2-methylmalate dehydratase small subunit: Sphch_2847, Sphch_3290, Sphch_3870.
  (2R,3S)-3-Isopropylmalate => 4-Methyl-2-oxopentanoate. (2R,3S)-3-Isopropylmalate + NAD+ <=> 4-Methyl-2-oxopentanoate + CO2 + NADH + H+ (R10052, EC 1.1.1.85). Catalysed by 3-isopropylmalate dehydrogenase: Sphch_0371, Sphch_3306.
  L-Aspartate <=> Oxaloacetate. L-Aspartate + 2-Oxoglutarate <=> Oxaloacetate + L-Glutamate (R00355, EC 2.6.1.1). Catalysed by aspartate aminotransferase: Sphch_1556.
  L-Aspartate => L-Asparagine. ATP + L-Aspartate + L-Glutamine + H2O <=> AMP + Diphosphate + L-Asparagine + L-Glutamate (R00578, EC 6.3.5.4). Catalysed by asparagine synthase (glutamine-hydrolysing): Sphch_1229, Sphch_2715.
  L-Glutamate => L-Glutamine. ATP + L-Glutamate + Ammonia <=> ADP + Orthophosphate + L-Glutamine (R00253, EC 6.3.1.2). Catalysed by glutamine synthetase: Sphch_1004.
  L-Glutamine => L-Glutamate. 2 L-Glutamate + NADP+ <=> L-Glutamine + 2-Oxoglutarate + NADPH + H+ (R00114, EC 1.4.1.13). Catalysed by glutamate synthase (NADPH) large chain: Sphch_1900; glutamate synthase (NADPH) small chain: Sphch_1902.
  L-Threonine <=> Glycine. L-Threonine <=> Glycine + Acetaldehyde (R00751, EC 4.1.2.48). Catalysed by threonine aldolase: Sphch_2021.
  Glycine <=> L-Serine. 5,10-Methylenetetrahydrofolate + Glycine + H2O <=> Tetrahydrofolate + L-Serine (R00945, EC 2.1.2.1). Catalysed by glycine hydroxymethyltransferase: Sphch_0626.
  L-Serine => Pyruvate. L-Serine <=> Pyruvate + Ammonia (R00220, EC 4.3.1.17, 4.3.1.19). Catalysed by L-serine dehydratase: Sphch_0254; threonine dehydratase: Sphch_1219.
  (S)-1-Pyrroline-5-carboxylate => L-Proline. L-Proline + NAD+ <=> (S)-1-Pyrroline-5-carboxylate + NADH + H+ (R01248, EC 1.5.1.2). Catalysed by pyrroline-5-carboxylate reductase: Sphch_1374.
  O-Phospho-L-serine => L-Cysteine. O-Phospho-L-serine + Hydrogen sulfide <=> L-Cysteine + Orthophosphate (R07274, EC 2.5.1.47). Catalysed by cysteine synthase: Sphch_1435, Sphch_3515.
  L-Phenylalanine => L-Tyrosine. Tetrahydrobiopterin + L-Phenylalanine + Oxygen <=> Dihydrobiopterin + L-Tyrosine + H2O (R01795, EC 1.14.16.1). Catalysed by phenylalanine-4-hydroxylase: Sphch_3216.
  L-Histidinol => L-Histidine. L-Histidinol + 2 NAD+ + H2O <=> L-Histidine + 2 NADH + 2 H+ (R01158, EC 1.1.1.23). Catalysed by histidinol dehydrogenase: Sphch_2383.
  L-Leucine <=> 4-Methyl-2-oxopentanoate. L-Leucine + 2-Oxoglutarate <=> 4-Methyl-2-oxopentanoate + L-Glutamate (R01090, EC 2.6.1.42). Catalysed by branched-chain amino acid aminotransferase: Sphch_2020.

[Modules complete in this genome]
  Valine/isoleucine biosynthesis, pyruvate => valine / 2-oxobutanoate => isoleucine (M00019)
  Serine biosynthesis, glycerate-3P => serine (M00020)
  Cysteine biosynthesis, serine => cysteine (M00021)
  Shikimate pathway, phosphoenolpyruvate + erythrose-4P => chorismate (M00022)
  Tryptophan biosynthesis, chorismate => tryptophan (M00023)
  Histidine biosynthesis, PRPP => histidine (M00026)
  Ornithine biosynthesis, glutamate => ornithine (M00028)
  Citrate cycle, first carbon oxidation, oxaloacetate => 2-oxoglutarate (M00010)
  Glycolysis, core module involving three-carbon compounds (M00002)
  PRPP biosynthesis, ribose-5P => PRPP (M00005)
  Pentose phosphate pathway, non-oxidative phase, fructose-6P => ribose-5P (M00007)
  Proline biosynthesis, glutamate => proline (M00015)
  Lysine biosynthesis, succinyl-DAP pathway, aspartate => lysine (M00016)
  Threonine biosynthesis, aspartate => homoserine => threonine (M00018)
  Isoleucine biosynthesis, threonine => 2-oxobutanoate => isoleucine (M00570)
  Leucine biosynthesis, 2-oxoisovalerate => 2-oxoisocaproate (M00432)
  Arginine biosynthesis, ornithine => arginine (M00844)
